One subsystem of 1587.750 (emmamglass/ProbioticsAndWomensHealth), a genome-scale metabolic model of Lactobacillus helveticus: 43 reactions.
The model file names no subsystems; reactions are grouped by the subsystem or pathway that their identifiers have in BiGG, VMH, KEGG or MetaCyc, so a group may be only a fragment of its pathway.

1. ATP phosphohydrolase (polar-amino-acid-importing), EC 3.6.3.21
   H2O [extracellular] + L-Tyrosine [extracellular] + ATP [cytosol] -> ADP [cytosol] + Phosphate [cytosol] + H+ [cytosol] + L-Tyrosine [cytosol]

2. TRANS-RXN-227.cm
   Citrulline [extracellular] <-> Citrulline [cytosol]

3. Cotransport of L-methionine and H+
   2 L-Methionine [extracellular] + 2 H+ [extracellular] <-> 2 L-Methionine [cytosol] + 2 H+ [cytosol]

4. Cotransport of L-phenylalanine and H+
   2 L-Phenylalanine [extracellular] + 2 H+ [extracellular] <-> 2 L-Phenylalanine [cytosol] + 2 H+ [cytosol]

5. Biotin ABC transporter
   BIOT [extracellular] + H2O [extracellular] + ATP [cytosol] -> ADP [cytosol] + Phosphate [cytosol] + H+ [cytosol] + BIOT [cytosol]

6. Nitrite Transport In Via Proton Symport, Reversible
   Nitrite [extracellular] + H+ [extracellular] <-> H+ [cytosol] + Nitrite [cytosol]

7. Chloride/Proton Antiport
   2 Cl- [extracellular] + H+ [extracellular] <-> H+ [cytosol] + 2 Cl- [cytosol]

8. magnesium transport in/out via permease (no H+), EC 1.A.35.-.-
   Mg [extracellular] <-> Mg [cytosol]

9. deoxyadenosine transport via diffusion (extracellular to periplasm)
   Deoxyadenosine [extracellular] <-> Deoxyadenosine [cytosol]

10. Light_rxn_2
   3 ADP [cytosol] + 3 Phosphate [extracellular] + 14 H+ [extracellular] <-> 3 H2O [cytosol] + 3 ATP [cytosol] + 11 H+ [cytosol]

11. Riboflavin permease
   Riboflavin [extracellular] <-> Riboflavin [cytosol]

12. Nonpolar-Amino-Acid-Transporting Atpase, EC 3.6.3.22
   L-Valine [extracellular] + H2O [extracellular] + ATP [cytosol] -> ADP [cytosol] + Phosphate [cytosol] + H+ [cytosol] + L-Valine [cytosol]

13. Cotransport of L-leucine and H+
   2 L-Leucine [extracellular] + 2 H+ [extracellular] <-> 2 H+ [cytosol] + 2 L-Leucine [cytosol]

14. hco3 transport
   H+ [extracellular] + H2CO3 [extracellular] <-> H+ [cytosol] + H2CO3 [cytosol]

15. nitrite Reductase (Ubiquinole-8, periplasm)
   3 Ubiquinol-8 [extracellular] + H+ [extracellular] + Nitrite [extracellular] -> 3 Ubiquinone-8 [cytosol] + 2 H2O [cytosol] + NH3 [cytosol]

16. Pyridoxine active transporter
   Pyridoxol [extracellular] + H2O [cytosol] + ATP [cytosol] -> ADP [cytosol] + Phosphate [cytosol] + H+ [cytosol] + Pyridoxol [cytosol]

17. Light_rxn_1
   2 NADPH [cytosol] + O2 [cytosol] + 14 H+ [cytosol] -> 2 H2O [extracellular] + 2 NADP [cytosol] + 12 H+ [extracellular]

18. Thiamine transport via diffusion (extracellular to periplasm)
   Thiamin [extracellular] <-> Thiamin [cytosol]

19. -
   L-Glutamate [extracellular] + L-Proline [extracellular] <-> L-Glutamate [cytosol] + L-Proline [cytosol]

20. Folate Transport (Plasma Membrane)
   Folate [extracellular] <-> Folate [cytosol]

21. Cotransport of L-histidine and H+
   2 H+ [extracellular] + 2 L-Histidine [extracellular] <-> 2 L-Histidine [cytosol] + 2 H+ [cytosol]

22. Xanthine ion-coupled transport, EC 2.A.40.-.-
   XAN [extracellular] + H+ [extracellular] <-> H+ [cytosol] + XAN [cytosol]

23. Abc-Type Manganese Permease Complex, EC 3.6.3.35, 3.A.1.15.-, 7.2.2.c
   Mn2+ [extracellular] + H2O [extracellular] + ATP [cytosol] <-> Mn2+ [cytosol] + ADP [cytosol] + Phosphate [cytosol] + H+ [cytosol]

24. calcium efflux  via ABC system, EC 3.6.3.-, 3.6.3.8, 7.2.2.h
   H2O [extracellular] + ATP [cytosol] + Ca2+ [extracellular] <-> ADP [cytosol] + Phosphate [cytosol] + Ca2+ [cytosol] + H+ [cytosol]

25. Trithionate Reductase
   Trithionate [extracellular] + Ubiquinol-8 [extracellular] <-> Sulfite [cytosol] + H2S2O3 [cytosol] + Ubiquinone-8 [cytosol]

26. Trans-Rxnavi-26433.Ce.Brachyexp.2-Deoxyribose_2-Deoxyribose
   Thyminose [extracellular] <-> Thyminose [cytosol]

27. sulfate transport via sodium symport
   Sulfate [extracellular] + 2 Na+ [extracellular] <-> Sulfate [cytosol] + 2 Na+ [cytosol]

28. tryptophan uptake
   L-Tryptophan [extracellular] <-> L-Tryptophan [cytosol]

29. Monosaccharide-Transporting Atpase, EC 3.6.3.17
   Thyminose [extracellular] + H2O [extracellular] + ATP [cytosol] -> ADP [cytosol] + Phosphate [cytosol] + H+ [cytosol] + Thyminose [cytosol]

30. deoxycytidine transport via diffusion (extracellular to periplasm)
   Deoxycytidine [extracellular] <-> Deoxycytidine [cytosol]

31. Nicotinamide acid uptake
   Nicotinamide [extracellular] <-> Nicotinamide [cytosol]

32. cobalt (Co+2) transport via diffusion (extracellular to periplasm)
   Co2+ [extracellular] <-> Co2+ [cytosol]

33. Cotransport of L-serine and H+
   2 L-Serine [extracellular] + 2 H+ [extracellular] <-> 2 L-Serine [cytosol] + 2 H+ [cytosol]

34. L-lysine transport via diffusion (extracellular to periplasm)
   L-Lysine [extracellular] <-> L-Lysine [cytosol]

35. D-Glucose Transport Via Pep:Pyr Pts
   D-Glucose [extracellular] + Phosphoenolpyruvate [cytosol] -> Pyruvate [cytosol] + D-glucose-6-phosphate [cytosol]

36. Aspartate transport via proton symport (2 H) (periplasm)
   L-Aspartate [extracellular] + 2 H+ [extracellular] <-> L-Aspartate [cytosol] + 2 H+ [cytosol]

37. Trans-Rxnbwi-115637.Ce.Maizeexp.Thr_Thr
   H+ [extracellular] + L-Threonine [extracellular] <-> H+ [cytosol] + L-Threonine [cytosol]

38. L-Isoleucine Transport In Via Sodium Symport
   L-Isoleucine [extracellular] + Na+ [extracellular] <-> L-Isoleucine [cytosol] + Na+ [cytosol]

39. Cotransport of L-alanine and H+
   2 L-Alanine [extracellular] + 2 H+ [extracellular] <-> 2 L-Alanine [cytosol] + 2 H+ [cytosol]

40. Trans-Rxnbwi-115637.Ce.Maizeexp.Asn_Asn
   H+ [extracellular] + L-Asparagine [extracellular] <-> H+ [cytosol] + L-Asparagine [cytosol]

41. Cotransport of L-glycine and H+
   2 Glycine [extracellular] + 2 H+ [extracellular] <-> 2 Glycine [cytosol] + 2 H+ [cytosol]

42. Cotransport of L-cysteine and H+
   2 H+ [extracellular] + 2 L-Cysteine [extracellular] <-> 2 H+ [cytosol] + 2 L-Cysteine [cytosol]

43. sodium independent glutamine/arginine exchange
   L-Arginine [extracellular] + L-Glutamine [extracellular] <-> L-Arginine [cytosol] + L-Glutamine [cytosol]

Subsystem: Transport